One subsystem of Listeria_innocua_Clip11262_SEED_model (yw595/SEED), a genome-scale metabolic model of Listeria innocua Clip11262: 13 reactions and 11 genes.

1. chorismate:L-glutamine aminotransferase, EC 2.6.1.85
   L-Glutamine + Chorismate <-> L-Glutamate + ADC  (cytosol)
   Genes: (peg.1662) or (peg.2873 and peg.2874)

2. Tetrahydrofolate:L-glutamate gamma-ligase (ADP-forming), EC 6.3.2.17
   ATP + L-Glutamate + Tetrahydrofolate -> ADP + Phosphate + H+ + THF-L-glutamate  (cytosol)
   Genes: peg.1575

3. 7,8-dihydropteroate:L-glutamate ligase (ADP-forming), EC 6.3.2.17
   ATP + L-Glutamate + Dihydropteroate -> ADP + Phosphate + H+ + Dihydrofolate  (cytosol)
   Genes: peg.1575

4. 5,6,7,8-Tetrahydrofolate:NADP+ oxidoreductase, EC 1.5.1.3
   NADP + Tetrahydrofolate <-> NADPH + H+ + Dihydrofolate  (cytosol)
   Genes: peg.1974

5. Dihydrofolate:NADP+ oxidoreductase, EC 1.5.1.3
   NADP + Dihydrofolate <-> NADPH + H+ + Folate  (cytosol)
   Genes: peg.1974

6. 4-amino-4-deoxychorismate pyruvate-lyase, EC 4.1.3.38
   ADC -> Pyruvate + H+ + ABEE  (cytosol)
   Genes: peg.2874

7. 2-Amino-4-hydroxy-6-hydroxymethyl-7,8-dihydropteridine:4-, EC 2.5.1.15
   ABEE + 6-hydroxymethyl dihydropterin <-> H2O + Dihydropteroate  (cytosol)
   Genes: peg.254

8. 2-Amino-4-hydroxy-6-hydroxymethyl-7,8-dihydropteridine-, EC 2.5.1.15
   ABEE + 2-Amino-4-hydroxy-6-hydroxymethyl-7-8-dihydropteridinediphosphate -> PPi + Dihydropteroate  (cytosol)
   Genes: peg.254

9. 2-Amino-4-hydroxy-6-(D-erythro-1,2,3-trihydroxypropyl)-7,8-, EC 4.1.2.25
   Dihydroneopterin <-> Glycolaldehyde + 6-hydroxymethyl dihydropterin  (cytosol)
   Genes: peg.255

10. ATP:2-amino-4-hydroxy-6-hydroxymethyl-7,8-dihydropteridine, EC 2.7.6.3
   ATP + 6-hydroxymethyl dihydropterin <-> AMP + 2-Amino-4-hydroxy-6-hydroxymethyl-7-8-dihydropteridinediphosphate  (cytosol)
   Genes: peg.256

11. 5,10-Methylenetetrahydrofolate:glycine hydroxymethyltransferase, EC 2.1.2.1
   H2O + Glycine + 5-10-Methylenetetrahydrofolate <-> L-Serine + Tetrahydrofolate  (cytosol)
   Genes: peg.2665

12. Formate:tetrahydrofolate ligase (ADP-forming), EC 3.5.4.9
   ATP + Formate + Tetrahydrofolate <-> ADP + Phosphate + 10-Formyltetrahydrofolate  (cytosol)
   Genes: peg.1977

13. 5,10-methylenetetrahydrofolate:NADP+ oxidoreductase, EC 1.5.1.5
   NADP + 5-10-Methylenetetrahydrofolate <-> NADPH + 5-10-Methenyltetrahydrofolate  (cytosol)
   Genes: peg.1386

Subsystem: Folate Biosynthesis